Pathway: Biosynthesis of various siderophores - Shewanella baltica OS117
KEGG pathway sbs00975
Organism: Shewanella baltica OS117 (Prokaryotes > Bacteria > other Gammaproteobacteria > Shewanella)
Genes are placed on KEGG's reference pathway by orthology. The organism may not use every step.
Only part of this genome's gene assignments is listed here.
Class: Metabolism > Biosynthesis of other secondary metabolites

Reactions
  ATP + 2 N1-Hydroxy-N1-succinylputrescine <=> AMP + Diphosphate + Pre-putrebactin (R13315, EC 6.3.2.63). Catalysed by putrebactin synthase: Sbal117_2843.
  Cadaverine + FADH2 + Oxygen <=> N-Hydroxycadaverine + FAD + H2O (R13598, EC 1.14.13.-). Catalysed by putrescine/cadaverine/1,3-diaminopropane N-hydroxylase: Sbal117_2841.
